Methionine and cysteine metabolism in Bifidobacterium longum longum ATCC 55813
Subsystem of AGORA 1.03 Bifidobacterium longum longum ATCC 55813, a genome-scale metabolic model of Bifidobacterium longum longum ATCC 55813. It holds 21 reactions and 16 genes.

- 5 Methyltetrahydropteroyltri L glutamate + S-Adenosyl-L-homocysteine + H+ ⇌ S-Adenosyl-L-methionine + Tetrahydropteroyltri L glutamate in the cytosol. Methyltransferase, encoded by 548480.3.peg.1111.
- S-Adenosyl-L-homocysteine + H2O ⇌ Adenosine + L-homocysteine in the cytosol. Adenosylhomocysteinase, encoded by 548480.3.peg.193.
- O-Acetyl-L-homoserine + Reduced thioredoxin + thiosulfate(2-) ⇌ acetate + H+ + L-homocysteine + Sulfite + Oxidized thioredoxin in the cytosol. O-Acetyl-L-homoserine acetate-lyase, encoded by 548480.3.peg.406 or 548480.3.peg.918.
- O-Acetyl-L-serine + Reduced thioredoxin + thiosulfate(2-) ⇌ acetate + L-cysteine + H+ + Sulfite + Oxidized thioredoxin in the cytosol. cysteine synthase (Thiosulfate), encoded by 548480.3.peg.237.
- L-cysteine + H2O → Hydrogen sulfide + Ammonium + pyruvate in the cytosol. Cysteine Desulfhydrase (EC 4.4.1.1, 4.4.1.28, 4.4.1.8), encoded by 548480.3.peg.915 and 548480.3.peg.916.
- O-Acetyl-L-homoserine + Hydrogen sulfide → acetate + H+ + L-homocysteine in the cytosol. O-acetylhomoserine (thiol)-lyase (EC 2.5.1.49), encoded by 548480.3.peg.406 or 548480.3.peg.918.
- L-homocysteine + L-serine → L-cystathionine + H2O in the cytosol. Cystathionine Beta-Synthase (EC 4.2.1.22), encoded by 548480.3.peg.237.
- L-cystathionine + H2O → 2-Oxobutanoate + L-cysteine + Ammonium in the cytosol. Cystathionine G-Lyase (EC 4.4.1.1), encoded by 548480.3.peg.915 and 548480.3.peg.916.
- H2O + O-Succinyl-L-homoserine ⇌ 2-Oxobutanoate + H+ + Ammonium + Succinate in the cytosol. O-succinylhomoserine lyase (elimination), reversible (EC 2.5.1.48, 4.2.99.9, 4.3.1), encoded by 548480.3.peg.236.
- L-cysteine + O-Succinyl-L-homoserine ⇌ L-cystathionine + H+ + Succinate in the cytosol. O-succinylhomoserine lyase reversible, encoded by 548480.3.peg.236.
- L-cystathionine + H2O → L-homocysteine + Ammonium + pyruvate in the cytosol. cystathionine b-lyase (EC 4.4.1.8), encoded by 548480.3.peg.1080.
- 5 Methyltetrahydropteroyltri L glutamate + L-homocysteine → L-methionine + Tetrahydropteroyltri L glutamate in the cytosol. 5 methyltetrahydropteroyltriglutamate homocysteine S methyltransferase, encoded by 548480.3.peg.1111.
- ATP + H2O + L-methionine → S-Adenosyl-L-methionine + phosphate + Diphosphate in the cytosol. Methionine Adenosyltransferase (EC 2.5.1.6), encoded by 548480.3.peg.804.
- O-Acetyl-L-homoserine + L-cysteine → acetate + L-cystathionine + H+ in the cytosol. O-Acetyl-L-homoserine succinate-lyase (adding cysteine) (EC 2.5.1.48), encoded by 548480.3.peg.236.
- O-Acetyl-L-serine + Hydrogen sulfide → acetate + L-cysteine + H+ in the cytosol. cysteine synthase (EC 2.5.1.47, 2.5.1.65), encoded by 548480.3.peg.237.
- Hydrogen sulfide + O-Succinyl-L-homoserine → H+ + L-homocysteine + Succinate in the cytosol. O-succinylhomoserine lyase (H2S), irreversible (EC 2.5.1.-, 2.5.1.48), encoded by 548480.3.peg.236.
- S-Adenosyl-L-homocysteine + H2O ⇌ Adenine + S-Ribosyl-L-homocysteine in the cytosol. S-adenosylhomocysteine nucleosidase reversible (EC 3.2.2.9), encoded by 548480.3.peg.1831.
- S-Ribosyl-L-homocysteine → 4,5-dihydroxy-2,3-pentanedione + L-homocysteine in the cytosol. S-ribosylhomocysteine cleavage enzyme (EC 4.4.1.21), encoded by 548480.3.peg.233.
- L-homoserine + Succinyl-CoA → CoA + O-Succinyl-L-homoserine in the cytosol. homoserine O-succinyltransferase (EC 2.3.1.46), encoded by 548480.3.peg.1781.
- Acetyl-CoA + L-serine → O-Acetyl-L-serine + CoA in the cytosol. Serine acetyltransferase (EC 2.3.1.30), encoded by 548480.3.peg.154 or 548480.3.peg.155.
- L-serine → Ammonium + pyruvate in the cytosol. L-Serine Ammonia-Lyase Ec:4.3.1.17, encoded by 548480.3.peg.92.

Genes: 548480.3.peg.1111, 548480.3.peg.193, 548480.3.peg.1831, 548480.3.peg.406, 548480.3.peg.918, 548480.3.peg.915, 548480.3.peg.916, 548480.3.peg.237, 548480.3.peg.1080, 548480.3.peg.1781, 548480.3.peg.804, 548480.3.peg.236, 548480.3.peg.233, 548480.3.peg.154, 548480.3.peg.155, 548480.3.peg.92